One subsystem of SRR9206036.asm1 (Gibbons-Lab/2021_microbiome_course_data), a genome-scale metabolic model of an organism or community that the file does not name: 3 reactions and 4 genes.
The model file names no subsystems; reactions are grouped by the subsystem or pathway that their identifiers have in BiGG, VMH, KEGG or MetaCyc, so a group may be only a fragment of its pathway.

- FMN C17H19N4O9P + H2O → Phosphate + Riboflavin C17H20N4O6 in the cytosol. Acid phosphatase (FMN) (EC 3.1.3.102, 3.1.3.2), encoded by k141_50_299 or k141_54_55.
- GTP + 3 H2O → 2 5 Diamino 6 hydroxy 4 5 phosphoribosylamino pyrimidine + Formate + 2 H+ + Diphosphate in the cytosol. GTP cyclohydrolase II, encoded by k141_65_145.
- 2 5 Diamino 6 hydroxy 4 5 phosphoribosylamino pyrimidine + H2O + H+ → 5-Amino-6-(5'-phosphoribosylamino)uracil + Ammonium in the cytosol. Diaminohydroxyphosphoribosylaminopyrimidine deaminase, encoded by k141_42_35.

Genes: k141_50_299, k141_54_55, k141_42_35, k141_65_145

Subsystem: Riboflavin metabolism